The Consensus Genome-Scale Metabolic Model of Yeast (hongzhonglu/digital_cell_course): Phenylalanine, tyrosine and tryptophan biosynthesis
Organism: Saccharomyces cerevisiae S288C
20 reactions and 14 genes.

1. 2-deoxy-D-arabino-heptulosonate 7-phosphate synthetase, EC 2.5.1.54
   D-erythrose 4-phosphate + H2O + phosphoenolpyruvate -> 7-phospho-2-dehydro-3-deoxy-D-arabino-heptonic acid + phosphate  (mitochondrion)
   Genes: ARO3 [YDR035W] or ARO4 [YBR249C]
   KEGG R01826; MetaNetX MNXR97218

2. 3-deoxy-D-arabino-heptulosonate 7-phosphate synthetase, EC 2.5.1.54
   D-erythrose 4-phosphate + H2O + phosphoenolpyruvate -> 7-phospho-2-dehydro-3-deoxy-D-arabino-heptonic acid + phosphate  (cytoplasm)
   Genes: ARO4 [YBR249C] or ARO3 [YDR035W]
   Evidence: PMID 2880280
   KEGG R01826; MetaNetX MNXR97218

3. 3-dehydroquinate synthase, EC 1.1.1.25, 2.5.1.19, 2.7.1.71, 4.2.1.10, 4.2.3.4
   7-phospho-2-dehydro-3-deoxy-D-arabino-heptonic acid -> 3-dehydroquinate + phosphate  (cytoplasm)
   Genes: ARO1 [YDR127W]
   Evidence: PMID 6355828
   KEGG R03083; MetaNetX MNXR97447

4. 3-dehydroquinate dehydratase, EC 1.1.1.25, 2.5.1.19, 2.7.1.71, 4.2.1.10, 4.2.3.4
   3-dehydroquinate -> 3-dehydroshikimate + H2O  (cytoplasm)
   Genes: ARO1 [YDR127W]
   KEGG R03084; MetaNetX MNXR97449

5. shikimate dehydrogenase, EC 1.1.1.25, 2.5.1.19, 2.7.1.71, 4.2.1.10, 4.2.3.4
   3-dehydroshikimate + H+ + NADPH -> NADP(+) + shikimate  (cytoplasm)
   Genes: ARO1 [YDR127W]
   Evidence: PMID 6355828
   KEGG R02413; MetaNetX MNXR104378

6. prephenate dehydrogenase (NADP), EC 1.3.1.13
   NADP(+) + prephenate -> 3-(4-hydroxyphenyl)pyruvate + CO2 + NADPH  (cytoplasm)
   Genes: TYR1 [YBR166C]
   Evidence: PMID 2697638
   KEGG R01730; MetaNetX MNXR103122

7. tyrosine transaminase, EC 2.6.1.57, 2.6.1.7
   3-(4-hydroxyphenyl)pyruvate + L-alanine <-> L-tyrosine + pyruvate  (cytoplasm)
   Genes: ARO9 [YHR137W]
   Evidence: PMID 9491082, 9491083
   KEGG R00734; MetaNetX MNXR105000

8. phenylalanine transaminase, EC 2.6.1.58, 2.6.1.7
   L-phenylalanine + pyruvate <-> keto-phenylpyruvate + L-alanine  (cytoplasm)
   Genes: ARO9 [YHR137W]
   Evidence: PMID 9491082, 9491083
   KEGG R00692; MetaNetX MNXR125716
   Note: MetaNetX ID curated (PR #220) | KEGG ID curated (PR #220)

9. phenylalanine transaminase, EC 2.6.1.39, 2.6.1.57
   2-oxoglutarate + L-phenylalanine <-> keto-phenylpyruvate + L-glutamate  (cytoplasm)
   Genes: ARO8 [YGL202W]
   Evidence: PMID 9491082, 9491083
   KEGG R00694; MetaNetX MNXR126234
   Note: MetaNetX ID curated (PR #220)

10. tryptophan transaminase, EC 2.6.1.57, 2.6.1.7
   keto-phenylpyruvate + L-tryptophan -> indole-3-pyruvate + L-phenylalanine  (cytoplasm)
   Genes: ARO9 [YHR137W]
   Evidence: PMID 9491082, 9491083
   KEGG R00684; MetaNetX MNXR104947

11. shikimate kinase, EC 1.1.1.25, 2.5.1.19, 2.7.1.71, 4.2.1.10, 4.2.3.4
   ATP + shikimate -> 3-phosphoshikimic acid + ADP + H+  (cytoplasm)
   Genes: ARO1 [YDR127W]
   Evidence: PMID 6355828
   KEGG R02412; MetaNetX MNXR104379

12. 3-phosphoshikimate 1-carboxyvinyltransferase, EC 1.1.1.25, 2.5.1.19, 2.7.1.71, 4.2.1.10, 4.2.3.4
   3-phosphoshikimic acid + phosphoenolpyruvate -> 5-O-(1-carboxyvinyl)-3-phosphoshikimic acid + phosphate  (cytoplasm)
   Genes: ARO1 [YDR127W]
   Evidence: PMID 6355828
   KEGG R03460; MetaNetX MNXR103226

13. chorismate synthase, EC 4.2.3.5
   5-O-(1-carboxyvinyl)-3-phosphoshikimic acid -> chorismate + phosphate  (cytoplasm)
   Genes: ARO2 [YGL148W]
   Evidence: PMID 8971708
   KEGG R01714; MetaNetX MNXR96709

14. anthranilate synthase, EC 4.1.3.27
   chorismate + L-glutamine -> anthranilate + H+ + L-glutamate + pyruvate  (cytoplasm)
   Genes: TRP2 [YER090W] and TRP3 [YKL211C]
   Evidence: PMID 8001582
   KEGG R00986; MetaNetX MNXR95843

15. anthranilate phosphoribosyltransferase, EC 2.4.2.18
   anthranilate + PRPP -> diphosphate + N-(5-phospho-beta-D-ribosyl)anthranilate  (cytoplasm)
   Genes: TRP4 [YDR354W]
   KEGG R01073; MetaNetX MNXR95842

16. phosphoribosylanthranilate isomerase, EC 5.3.1.24
   N-(5-phospho-beta-D-ribosyl)anthranilate -> 1-(2-carboxyphenylamino)-1-deoxy-D-ribulose 5-phosphate  (cytoplasm)
   Genes: TRP1 [YDR007W]
   Evidence: PMID 348687
   KEGG R03509; MetaNetX MNXR103156

17. indole-3-glycerol-phosphate synthase, EC 4.1.1.48, 4.1.3.27
   1-(2-carboxyphenylamino)-1-deoxy-D-ribulose 5-phosphate + H+ -> 1-C-(indol-3-yl)glycerol 3-phosphate + CO2 + H2O  (cytoplasm)
   Genes: TRP3 [YKL211C]
   Evidence: PMID 6323449
   KEGG R03508; MetaNetX MNXR100814

18. tryptophan synthase (indoleglycerol phosphate), EC 4.2.1.20
   1-C-(indol-3-yl)glycerol 3-phosphate + L-serine -> glyceraldehyde 3-phosphate + H2O + L-tryptophan  (cytoplasm)
   Genes: TRP5 [YGL026C]
   Evidence: PMID 6342605
   MetaNetX MNXR132685

19. chorismate mutase, EC 5.4.99.5
   chorismate -> prephenate  (cytoplasm)
   Genes: ARO7 [YPR060C]
   Evidence: PMID 3027508
   KEGG R01715; MetaNetX MNXR96708

20. prephenate dehydratase, EC 4.2.1.51
   H+ + prephenate -> CO2 + H2O + keto-phenylpyruvate  (cytoplasm)
   Genes: PHA2 [YNL316C]
   Evidence: PMID 7502583
   KEGG R01373; MetaNetX MNXR126086
   Note: MetaNetX ID curated (PR #220)